One subsystem of Model Exported from COBRA Toolbox (segrelab/Prochlorococcus_Model), a genome-scale metabolic model of Prochlorococcus marinus subsp. pastoris str. CCMP1986: 22 reactions and 20 genes.

1. ATP:L-aspartate 4-phosphotransferase
   ATP + L-Aspartate <-> ADP + 4-Phospho-L-aspartate  (cytoplasm)
   Genes: COBRAProtein367 [PMM1051] and COBRAProtein538 [PMM1648] and COBRAProtein383 [PMM1090]

2. L-Aspartate-4-semialdehyde:NADP+ oxidoreductase
   NADP+ + Orthophosphate + L-Aspartate 4-semialdehyde <-> NADPH + H+ + 4-Phospho-L-aspartate  (cytoplasm)
   Genes: COBRAProtein540 [PMM1654]

3. O-phospho-L-serine phosphohydrolase
   H2O + O-Phospho-L-serine -> Orthophosphate + L-Serine  (cytoplasm)
   Genes: COBRAProtein230 [PMM0595]

4. L-serine ammonia-lyase
   L-Serine -> Ammonia + Pyruvate  (cytoplasm)
   Genes: COBRAProtein331 [PMM0908]

5. L-Serine:glyoxylate aminotransferase
   Glyoxylate + L-Serine <-> Glycine + Hydroxypyruvate  (cytoplasm)
   Genes: COBRAProtein335 [PMM0919]

6. glycine:oxygen oxidoreductase
   H2O + Oxygen + Glycine -> Ammonia + Hydrogen peroxide + Glyoxylate  (cytoplasm)
   Genes: COBRAProtein15 [PMM0047]

7. Glycine:2-oxoglutarate aminotransferase
   2-Oxoglutarate + Glycine <-> L-Glutamate + Glyoxylate  (cytoplasm)
   Genes: COBRAProtein335 [PMM0919]

8. 3-Phosphoserine:2-oxoglutarate aminotransferase
   2-Oxoglutarate + O-Phospho-L-serine <-> L-Glutamate + 3-Phosphonooxypyruvate  (cytoplasm)

9. 3-Phospho-D-glycerate:NAD+ 2-oxidoreductase
   NAD+ + 3-Phospho-D-glycerate <-> NADH + H+ + 3-Phosphonooxypyruvate  (cytoplasm)
   Genes: COBRAProtein460 [PMM1354]

10. 5,10-Methylenetetrahydrofolate:glycine hydroxymethyltransferase
   H2O + Glycine + 5_10-Methylenetetrahydrofolate <-> L-Serine + Tetrahydrofolate  (cytoplasm)
   Genes: COBRAProtein105 [PMM0258] and COBRAProtein340 [PMM0938]

11. L-serine hydro-lyase
   L-Serine + Hydrogen sulfide -> H2O + L-Cysteine  (cytoplasm)
   Genes: COBRAProtein37 [PMM0123] and COBRAProtein158 [PMM0407]

12. L-serine hydro-lyase
   L-Serine + L-Homocysteine -> H2O + L-Cystathionine  (cytoplasm)
   Genes: COBRAProtein37 [PMM0123] and COBRAProtein158 [PMM0407]

13. L-serine hydro-lyase [adding 1-C-(indol-3-yl)glycerol 3-phosphate
   L-Serine + Indoleglycerol phosphate -> H2O + L-Tryptophan + D-Glyceraldehyde 3-phosphate  (cytoplasm)
   Genes: COBRAProtein59 [PMM0164] and COBRAProtein221 [PMM0572]

14. S-aminomethyldihydrolipoylprotein:(6S)-tetrahydrofolate aminomethyltransferase
   Tetrahydrofolate + S-Aminomethyldihydrolipoylprotein -> Ammonia + 5_10-Methylenetetrahydrofolate + Dihydrolipoylprotein  (cytoplasm)
   Genes: COBRAProtein552 [PMM1687]

15. dihydrolipoylprotein:NAD+ oxidoreductase
   NAD+ + Dihydrolipoylprotein -> NADH + H+ + Lipoylprotein  (cytoplasm)
   Genes: COBRAProtein436 [PMM1298]

16. glycine:lipoylprotein oxidoreductase
   Glycine + Lipoylprotein -> CO2 + S-Aminomethyldihydrolipoylprotein  (cytoplasm)
   Genes: COBRAProtein545 [PMM1668]

17. L-Serine:pyruvate aminotransferase
   L-Alanine + Hydroxypyruvate -> Pyruvate + L-Serine  (cytoplasm)
   Genes: COBRAProtein335 [PMM0919]

18. ATP:(R)-glycerate 3-phosphotransferase
   ATP + D-Glycerate <-> ADP + 3-Phospho-D-glycerate  (cytoplasm)
   Genes: COBRAProtein347 [PMM0959]

19. ATP:L-homoserine O-phosphotransferase
   ATP + L-Homoserine -> ADP + O-Phospho-L-homoserine  (cytoplasm)
   Genes: COBRAProtein230 [PMM0595]

20. O-phospho-L-homoserine phosphate-lyase
   H2O + O-Phospho-L-homoserine -> Orthophosphate + L-Threonine  (cytoplasm)
   Genes: COBRAProtein568 [PMM1716]

21. L-threonine ammonia-lyase
   L-Threonine -> Ammonia + 2-Oxobutanoate  (cytoplasm)
   Genes: COBRAProtein331 [PMM0908]

22. L-Homoserine:NAD+ oxidoreductase
   NAD+ + L-Homoserine <-> NADH + H+ + L-Aspartate 4-semialdehyde  (cytoplasm)
   Genes: COBRAProtein367 [PMM1051] and COBRAProtein538 [PMM1648]

Genes: COBRAProtein331, COBRAProtein15, COBRAProtein335, COBRAProtein367, COBRAProtein538, COBRAProtein383, COBRAProtein230, COBRAProtein37, COBRAProtein158, COBRAProtein105, COBRAProtein340, COBRAProtein568, COBRAProtein460, COBRAProtein347, COBRAProtein540, COBRAProtein59, COBRAProtein221, COBRAProtein545, COBRAProtein436, COBRAProtein552

Subsystem: Glycine, serine and threonine metabolism